Glycerolipid Metabolism in Komagataella phaffii GS115
Subsystem of P. pastoris model iMT1026 v3 (Ampholyt/ppa-yli-comparison), a genome-scale metabolic model of Komagataella phaffii GS115. It holds 14 reactions and 15 genes.

reaction | equation | compartment | EC | gene rule | PMID
triacylglycerol acylhydrolase | H2O + Phosphatidate, yeast-specific -> H+ + 1-Acyl-sn-glycerol 3-phosphate + Average fatty acid | cytosol | 3.1.1.3 | PAS_chr2-1_0279 or PAS_chr2-1_0794 | -
triacylglycerol acylhydrolase | H2O + 1-Acyl-sn-glycerol 3-phosphate -> H+ + Glycerol 3-phosphate + Average fatty acid | cytosol | 3.1.1.3 | PAS_chr2-1_0279 or PAS_chr2-1_0794 | -
glycerol-3-phosphatase | H2O + Glycerol 3-phosphate -> Phosphate + Glycerol | cytosol | 3.1.3.21 | PAS_chr2-1_0016 | -
Glycerol dehydrogenase (NADP-dependent) | NADP + Glycerol -> H+ + NADPH + Dihydroxyacetone | cytosol | 1.1.1.156 | PAS_chr1-1_0360 | -
alcohol dehydrogenase (glycerol) | NAD+ + Glycerol <-> H+ + NADH + D-Glyceraldehyde | cytosol | 1.1.1.21 | - | -
alcohol dehydrogenase (glycerol, NADP) | H+ + NADPH + D-Glyceraldehyde -> NADP + Glycerol | cytosol | 1.1.1.2 | PAS_chr3_0744 or PAS_chr1-1_0360 | -
glycerol kinase | ATP + Glycerol -> H+ + ADP + Glycerol 3-phosphate | cytosol | 2.7.1.30 | PAS_chr4_0783 | -
glycerol-3-phosphate dehydrogenase (NAD) | H+ + NADH + Dihydroxyacetone phosphate -> NAD+ + Glycerol 3-phosphate | cytosol | 1.1.1.8 | PAS_chr2-2_0111 | -
Glycerophosphodiester phosphodiesterase (Glycerophosphocholine) | H2O + sn-glycero-3-Phosphocholine -> H+ + Glycerol 3-phosphate + Choline | cytosol | 3.1.4.46 | PAS_chr2-2_0314 or PAS_chr3_0305 | -
phosphatidylcholine-diacylglycerol acyltransferase | Phosphatidylcholine, yeast-specific + 1,2-Diacylglycerol, yeast-specific -> 1-Acyl-sn-glycerol-3-phosphocholine, yeast-specific + triglyceride, yeast-specific | cytosol | - | PAS_chr2-1_0878 | -
Triacylglycerol lipase, yeast-specific | H2O + triglyceride, yeast-specific -> H+ + 1,2-Diacylglycerol, yeast-specific + Average fatty acid | cytosol | 3.1.1.3 | PAS_chr2-1_0694 or PAS_chr3_0218 or PAS_chr3_0467 or PAS_chr2-1_0466 or PAS_chr2-1_0279 or PAS_chr2-1_0794 | -
triglycerol synthesis | Average acyl-CoA + 1,2-Diacylglycerol, yeast-specific -> CoA + triglyceride, yeast-specific | cytosol | 2.3.1.26 | PAS_chr2-1_0694 or PAS_chr3_0218 or PAS_chr3_0467 | -
glycerol-3-phosphate dehydrogenase (NAD), mitochondrial | H+ + NADH + Dihydroxyacetone phosphate -> NAD+ + Glycerol 3-phosphate | mitochondria | 1.1.1.8 | PAS_chr2-2_0111 | -
glycerol-3-phosphate dehydrogenase (FAD), mitochondrial | FAD + Glycerol 3-phosphate -> FADH2 + Dihydroxyacetone phosphate | mitochondria | 1.1.5.3 | PAS_chr3_0579 | -